iMM904 (cselig/COBRApy_tools): Fructose and Mannose Metabolism
Organism: Saccharomyces cerevisiae S288C
6 reactions and 6 genes.

1. fructose 1 phosphate kinase, EC 2.7.1.56
   ATP + D Fructose 1 phosphate -> ADP + D Fructose 1 6 bisphosphate + H  (cytosol)

2. mannose 1 phosphate guanylyltransferase, EC 2.7.7.13
   GTP + H + D Mannose 1 phosphate -> GDP D mannose + Diphosphate  (cytosol)
   Genes: PSA1 [YDL055C]

3. phosphomannomutase, EC 5.4.2.8
   D Mannose 1 phosphate <-> D Mannose 6 phosphate  (cytosol)
   Genes: SEC53 [YFL045C]

4. mannose 6 phosphate isomerase, EC 5.3.1.8
   D Mannose 6 phosphate <-> D Fructose 6 phosphate  (cytosol)
   Genes: PMI40 [YER003C]

5. 6 phosphofructo 2 kinase, EC 2.7.1.105
   ATP + D Fructose 6 phosphate -> ADP + D Fructose 2 6 bisphosphate + H  (cytosol)
   Genes: PFK26 [YIL107C] or PFK27 [YOL136C]

6. Fructose 2 6 bisphosphate 2 phosphatase, EC 3.1.3.46
   D Fructose 2 6 bisphosphate + H2O -> D Fructose 6 phosphate + Phosphate  (cytosol)
   Genes: FBP26 [YJL155C]

Genes: FBP26, PSA1, PMI40, PFK26, PFK27, SEC53